Path2Models BMID000000140453: Monoterpenoid biosynthesis
Organism: Methanosarcina mazei (strain ATCC BAA-159 / DSM 3647 / Goe1 / Go1 / JCM 11833 / OCM 88)
2 reactions.
The model assigns no subsystems; reactions are grouped by the KEGG pathway of their KEGG reaction, so a group may be only a fragment of its pathway. Arrows are two-way because the pipeline did not curate directions.

1. geranyl-diphosphate diphosphate-lyase [(3S)-linalool-forming], EC 4.2.3.-, 4.2.3.25
   Geranyl diphosphate + H2O <-> diphosphate(3-) + (S)-linalool  (intracellular)

2. geranyl-diphosphate diphosphate-lyase [(3R)-linalool-forming], EC 4.2.3.26
   Geranyl diphosphate + H2O <-> diphosphate(3-) + (R)-linalool  (intracellular)